One subsystem of 1009464.3 (emmamglass/bacterialvaginosis_interactions), a genome-scale metabolic model of Gardnerella vaginalis HMP9231: 8 reactions and 5 genes.
The model file names no subsystems; reactions are grouped by the subsystem or pathway that their identifiers have in BiGG, VMH, KEGG or MetaCyc, so a group may be only a fragment of its pathway.
Gene identifiers with a prefix, such as hco:LOKO_02855, appear to be sequence matches in KEGG and can belong to other species.

reaction | equation | compartment | EC | gene rule | PMID
Aminodeoxychorismate Synthase | L-Glutamine + Chorismate <-> ADC + L-Glutamate | cytosol | 2.6.1.85 | hco:LOKO_02855 or rha:RHA1_ro06665 | -
7,8-dihydrofolate synthetase | Dihydropteroate + ATP + L-Glutamate -> ADP + Phosphate + H+ + Dihydrofolate | cytosol | 6.3.2.12, 6.3.2.17 | gvg:HMPREF0421_21186 | -
Gtp 8,9-Hydrolase | H2O + GTP -> Formamidopyrimidine nucleoside triphosphate + H+ | cytosol | 3.5.4.16 | ful:C4N20_06915 | -
Formamidopyrimidine Nucleoside Triphosphate Amidohydrolase | H2O + Formamidopyrimidine nucleoside triphosphate <-> Formate + 2,5-Diaminopyrimidine nucleoside triphosphate + H+ | cytosol | 3.5.4.16 | ful:C4N20_06915 | -
2,5-Diaminopyrimidine Nucleoside Triphosphate Mutase | 2,5-Diaminopyrimidine nucleoside triphosphate <-> 2,5-Diamino-6-(5'-triphosphoryl-3',4'-trihydroxy-2'-oxopentyl)- amino-4-oxopyrimidine | cytosol | 3.5.4.16 | ful:C4N20_06915 | -
2-Amino-4-Hydroxy-6-(Erythro-1,2,3-Trihydroxypropyl) Dihydropteridine Triphosphate Hydrolase | 2,5-Diamino-6-(5'-triphosphoryl-3',4'-trihydroxy-2'-oxopentyl)- amino-4-oxopyrimidine -> 7,8-Dihydroneopterin 3'-triphosphate + H2O | cytosol | 3.5.4.16 | ful:C4N20_06915 | -
Dihydroneopterin Aldolase | Dihydroneopterin <-> Glycolaldehyde + 6-hydroxymethyl dihydropterin | cytosol | 4.1.2.25 | gvh:HMPREF9231_1112 | -
2-amino-4-hydroxy-6-hydroxymethyldihydropteridine diphosphokinase | 6-hydroxymethyl dihydropterin + ATP <-> 2-Amino-4-hydroxy-6-hydroxymethyl-7-8-dihydropteridinediphosphate + AMP + 2 H+ | cytosol | 2.7.6.3 | gvh:HMPREF9231_1112 | -

Genes: hco:LOKO_02855, rha:RHA1_ro06665, ful:C4N20_06915, gvh:HMPREF9231_1112, gvg:HMPREF0421_21186

Subsystem: Folate biosynthesis